AGORA2 Escherichia coli DEC9D: Flavonoid, isoflavonoid, and polyphenol metabolism
Organism: Escherichia coli DEC9D
18 reactions and 21 genes.

1. S-Adenosyl-L-methionine:zymosterol C-methyltransferase
   S-Adenosyl-L-methionine + zymosterol <-> S-Adenosyl-L-homocysteine + Fecosterol + H+  (cytosol)
   Genes: WP_000816232.1 or BD26_RS09250

2. S-Adenosyl-L-methionine: Cycloartenol Methyltransferase
   S-Adenosyl-L-methionine + Cycloartenol <-> 24-Methylenecycloartanol + S-Adenosyl-L-homocysteine + H+  (cytosol)
   Genes: WP_000816232.1 or BD26_RS09250

3. S-Adenosyl-L-methionine:cytochrome-c-L-lysine N6-methyltransferase
   Protein N6,N6-dimethyl-L-lysine + S-Adenosyl-L-methionine <-> Protein N6,N6,N6-trimethyl-L-lysine + S-Adenosyl-L-homocysteine  (cytosol)
   Genes: BD26_RS12725

4. S-Adenosyl-L-methionine:calmodulin-L-lysine N6-methyltransferase
   S-Adenosyl-L-methionine + Calmodulin L-lysine <-> S-Adenosyl-L-homocysteine + Calmodulin N6-methyl-L-lysine + H+  (cytosol)
   Genes: BD26_RS12725

5. S-adenosyl-L-methionine:16-methoxy-2,3-dihydro-3-hydroxytabersonine N-methyltransferase
   16-Methoxy-2,3-dihydro-3-hydroxytabersonine + S-Adenosyl-L-methionine <-> S-Adenosyl-L-homocysteine + Deacetoxyvindoline + H+  (cytosol)
   Genes: WP_000805502.1 or BD26_RS23765

6. S-Adenosyl-L-methionine:5,7,4-trihydroxyflavone 4-O-methyltransferase
   S-Adenosyl-L-methionine + Apigenin <-> Acacetin + S-Adenosyl-L-homocysteine + H+  (cytosol)
   Genes: BD26_RS16060 or WP_000098896.1

7. Kievitone-hydrate hydro-lyase
   Kievitone hydrate <-> H2O + Kievitone  (cytosol)
   Genes: BD26_RS17795

8. 4-Methylumbelliferyl-acetate acylhydrolase
   4-Methylumbelliferyl acetate + H2O <-> Acetate + H+ + Hymecromone  (cytosol)
   Genes: WP_000801832.1 or BD26_RS21950

9. Malonyl-CoA:anthranilate N-malonyltransferase
   anthranilate + Malonyl-CoA <-> CoA + N-Malonylanthranilate  (cytosol)
   Genes: BD26_RS23620 or WP_001186650.1

10. (R)-mandelate:NAD+ 2-oxidoreductase
   NAD+ + (R)-Mandelate <-> Benzoylformate + H+ + NADH  (cytosol)
   Genes: WP_000799956.1 or BD26_RS05930 or WP_001289165.1

11. quercetin:oxygen 2,3-oxidoreductase (decyclizing)
   O2 + Quercetin <-> 2-Protocatechoylphloroglucinolcarboxylate + carbon monoxide  (cytosol)
   Genes: WP_000639811.1

12. (R)-(+)-Citronellal:NAD+ Oxidoreductase
   H2O + NAD+ + (R)-(+)-Citronellal <-> Citronellate + 2 H+ + NADH  (cytosol)
   Genes: WP_001289165.1 or BD26_RS05930 or WP_000799956.1

13. (S)-(-)-Citronellal:NAD+ Oxidoreductase
   H2O + NAD+ + (S)-3,7-Dimethyloct-6-enal <-> Citronellate + 2 H+ + NADH  (cytosol)
   Genes: WP_001289165.1 or BD26_RS05930 or WP_000799956.1

14. UDPglucose:trans-cinnamate beta-D-glucosyltransferase
   trans-Cinnamate + UDPglucose <-> trans-Cinnamoyl beta-D-glucoside + UDP  (cytosol)
   Genes: WP_001064013.1

15. thiomorpholine-3-carboxylate:NADP+ 5,6-oxidoreductase
   NADP+ + Thiomorpholine 3-carboxylate <-> 3,4-Dehydrothiomorpholine-3-carboxylate + H+ + NADPH  (cytosol)
   Genes: WP_001028095.1 or BD26_RS19520

16. thiomorpholine-3-carboxylate:NAD+ 5,6-oxidoreductase
   NAD+ + Thiomorpholine 3-carboxylate <-> 3,4-Dehydrothiomorpholine-3-carboxylate + H+ + NADH  (cytosol)
   Genes: BD26_RS19520 or WP_001028095.1

17. violaxanthin-neoxanthin isomerase (epoxide-opening)
   Violaxanthin <-> Neoxanthin  (cytosol)
   Genes: BD26_RS20600 or BD26_RS00300

18. violaxanthin-neoxanthin isomerase (epoxide-opening)
   9-cis-Neoxanthin <-> 9-cis-Violaxanthin  (cytosol)
   Genes: BD26_RS20600 or BD26_RS00300

Genes: WP_000816232.1, BD26_RS09250, BD26_RS12725, BD26_RS17795, WP_000801832.1, BD26_RS21950, BD26_RS23620, WP_001186650.1, WP_000805502.1, BD26_RS23765, WP_000799956.1, BD26_RS05930, WP_001289165.1, WP_000639811.1, BD26_RS16060, WP_000098896.1, WP_001064013.1, WP_001028095.1, BD26_RS19520, BD26_RS20600, BD26_RS00300